Path2Models BMID000000142413: Caprolactam degradation
Organism: Corynebacterium pseudotuberculosis CIP 52.97
1 reaction and 1 gene.
The model assigns no subsystems; reactions are grouped by the KEGG pathway of their KEGG reaction, so a group may be only a fragment of its pathway. Arrows are two-way because the pipeline did not curate directions.

- H2O + 2,3-didehydroadipoyl-CoA <-> 3-hydroxyadipyl-CoA in the intracellular. (3S)-3-hydroxyacyl-CoA hydro-lyase (EC 4.2.1.17), encoded by CpCIP5297_0622. KEGG R06942.